Fatty acid oxidation in Bacillus cereus HuB2 9
Subsystem of AGORA2 Bacillus cereus HuB2 9, a genome-scale metabolic model of Bacillus cereus HuB2 9, version 2.01. It holds 14 reactions and 26 genes.

reaction | equation | compartment | EC | gene rule | PMID
ACACT2r: acetyl-CoA C-acyltransferase (butanoyl-CoA) (r) | Acetyl-CoA + Butanoyl-CoA ⇌ 3-Oxohexanoyl-CoA + CoA | cytosol | 2.3.1.16 | IGI_RS01120 or (IGI_RS07530 or IGI_RS02655 or IGI_RS09695) or (IGI_RS07530 or WP_001206331.1 or IGI_RS02655 or WP_001044657.1 or WP_001077971.1 or IGI_RS09695 or WP_000552062.1) | -
ACACT3r: acetyl-CoA C-acyltransferase (hexanoyl-CoA) (r) | Acetyl-CoA + Hexanoyl-CoA (n-C6:0CoA) ⇌ 3-Oxooctanoyl-CoA + CoA | cytosol | 2.3.1.16 | IGI_RS01120 or (IGI_RS07530 or IGI_RS09695 or IGI_RS02655) | -
ACACT4r: acetyl-CoA C-acyltransferase (octanoyl-CoA) (r) | Acetyl-CoA + Octanoyl-CoA (n-C8:0CoA) ⇌ 3-Oxodecanoyl-CoA + CoA | cytosol | 2.3.1.16 | IGI_RS01120 or (IGI_RS07530 or IGI_RS09695 or IGI_RS02655) | -
ACACT5r: acetyl-CoA C-acyltransferase (decanoyl-CoA) (r) | Acetyl-CoA + Decanoyl-CoA (n-C10:0CoA) ⇌ 3-Oxododecanoyl-CoA + CoA | cytosol | 2.3.1.16 | IGI_RS01120 or (IGI_RS02655 or IGI_RS09695 or IGI_RS07530) | -
ACACT6r: acetyl-CoA C-acyltransferase (dodecanoyl-CoA) (r) | Acetyl-CoA + Dodecanoyl-CoA (n-C12:0CoA) ⇌ 3-Oxotetradecanoyl-CoA + CoA | cytosol | 2.3.1.16 | IGI_RS01120 or (IGI_RS09695 or IGI_RS02655 or IGI_RS07530) | -
ACACT7r: acetyl-CoA C-acyltransferase (tetradecanoyl-CoA) (r) | Acetyl-CoA + Tetradecanoyl-CoA (n-C14:0CoA) ⇌ 3-oxopalmitoyl-CoA(4-) + CoA | cytosol | 2.3.1.16 | IGI_RS01120 or (IGI_RS09695 or IGI_RS02655 or IGI_RS07530) | -
ACAH: O-Acylcarnitine acylhydrolase | H2O + O-Acylcarnitine ⇌ R total + L-Carnitine + H+ | cytosol | - | IGI_RS10870 | -
ACCOAC: Acetyl Coenzyme A Carboxylase | Acetyl-CoA + ATP + Bicarbonate → ADP + H+ + Malonyl-CoA + phosphate | cytosol | 6.4.1.2 | (WP_000486760.1 or WP_000379783.1) or (IGI_RS24600 or IGI_RS24185 or IGI_RS20490) | -
MCOATA: Malonyl Coenzyme A-Acp Transacylase | acyl carrier protein + Malonyl-CoA ⇌ CoA + Malonyl-[acyl-carrier protein] | cytosol | 2.3.1.85 | IGI_RS08420 or WP_000515916.1 | -
ACOATA: Acetyl Coenzyme A Acp Transacylase | acyl carrier protein + Acetyl-CoA ⇌ Acetyl-ACP + CoA | cytosol | 2.3.1.38 | IGI_RS21405 and IGI_RS21410 | -
HACLCOAOR: (3S)-3-Hydroxyacyl-CoA:NAD+ oxidoreductase | (S)-3-Hydroxyacyl-CoA + NAD+ ⇌ 3-Oxoacyl-CoA + H+ + NADH | cytosol | - | WP_000486372.1 or IGI_RS02650 | -
HACOAOR: (3R)-3-Hydroxyacyl-CoA:NADP+ oxidoreductase | NADP+ + (R)-3-Hydroxyacyl-CoA ⇌ 3-Oxoacyl-CoA + H+ + NADPH | cytosol | - | WP_000250411.1 or IGI_RS20700 | -
HBCOAOR: (S)-3-Hydroxybutanoyl-CoA:NADP+ oxidoreductase | 3-Hydroxybutanoyl-CoA + NADP+ ⇌ Acetoacetyl-CoA + 2 H+ + NADPH | cytosol | - | IGI_RS01125 or WP_000538854.1 | -
PCOAAT: Palmitoyl-CoA:retinol O-acyltransferase | O2 + Palmitoyl-CoA (n-C16:0CoA) + All-trans-Retinol → Retinyl Palmitate + CoA + H2O | cytosol | - | IGI_RS00920 or WP_000067215.1 | -